Pathway: Nitrotoluene degradation - Ralstonia solanacearum Po82
KEGG pathway rsn00633
Organism: Ralstonia solanacearum Po82 (Prokaryotes > Bacteria > Betaproteobacteria > Ralstonia)
Projected from a reference pathway through KEGG orthologs, so not all of it need apply to this organism.
Class: Metabolism > Xenobiotics biodegradation and metabolism

Reactions:
  Trinitrotoluene => 4-Hydroxylamino-2,6-dinitrotoluene. Trinitrotoluene + 2 NADPH + 2 H+ <=> 4-Hydroxylamino-2,6-dinitrotoluene + 2 NADP+ + H2O (R08014, EC 1.-.-.-). Catalysed by N-ethylmaleimide reductase: opr (RSPO_m00953), opr (RSPO_c02542).
  Trinitrotoluene => 4-Hydroxylamino-2,6-dinitrotoluene. Trinitrotoluene + 2 NADH + 2 H+ <=> 4-Hydroxylamino-2,6-dinitrotoluene + 2 NAD+ + H2O (R08017, EC 1.-.-.-). Catalysed by N-ethylmaleimide reductase: opr.
  Trinitrotoluene => 2-Hydroxylamino-4,6-dinitrotoluene. Trinitrotoluene + 2 NADH + 2 H+ <=> 2-Hydroxylamino-4,6-dinitrotoluene + 2 NAD+ + H2O (R08042, EC 1.-.-.-). Catalysed by N-ethylmaleimide reductase: opr.
  2,4-Dinitrotoluene => 4-Methyl-5-nitrocatechol. 2,4-Dinitrotoluene + NADH + Oxygen + H+ <=> 4-Methyl-5-nitrocatechol + NAD+ + Nitrite (R09233, EC 1.14.12.24). Catalysed by naphthalene 1,2-dioxygenase ferredoxin component: RSPO_c02276; naphthalene 1,2-dioxygenase ferredoxin reductase component: RSPO_c02273.
